Aromatic Compounds Degradation, Nicotinic acid pathway in Pantoea dispersa
Subsystem of Pantoea.dispersa_28_model (LanCong07/maize), a genome-scale metabolic model of Pantoea dispersa. It holds 6 reactions and 1 gene.
The model file names no subsystems; reactions are grouped by the subsystem or pathway that their identifiers have in BiGG, VMH, KEGG or MetaCyc, so a group may be only a fragment of its pathway.

1. Nicotinic acid 6 Hydroxylase (NACHY)
   Nicotinate + 0.5 O2 => 6-Hydroxynicotinate  (cytosol)
   Genes: bin1_fa_30
   MetaNetX MNXR101859

2. 6 hydroxynicotinic acid monooxygenase (6HNACMO), EC 1.14.13.114
   6-Hydroxynicotinate + 2 H+ + Nicotinamide adenine dinucleotide - reduced + O2 => CO2 + 2,5-Dihydroxypyridine + H2O + Nicotinamide adenine dinucleotide  (cytosol)
   Rhea 27333, 27334; KEGG R08764; MetaNetX MNXR95097

3. 2 5 dihydroxypyridine dioxygenase (PYRDOX), EC 1.13.11.9
   2,5-Dihydroxypyridine + O2 => H+ + N-Formyl maleamic acid  (cytosol)
   Rhea 27522, 27523; KEGG R09125; MetaNetX MNXR103381

4. N Formyl maleate deformylase (NFMLDF), EC 3.5.1.106
   H2O + N-Formyl maleamic acid => Formate + H+ + Maleamate  (cytosol)
   Rhea 30843, 30844; KEGG R09126; MetaNetX MNXR101944

5. Pyrazinamidase (PYRZAM), EC 3.5.1.107
   H2O + Maleamate => Maleate + Ammonium  (cytosol)
   Rhea 27385, 27386; KEGG R03540; MetaNetX MNXR101345

6. Maleate cis trans isomerase (MALEI), EC 5.2.1.1
   Maleate <=> Fumarate  (cytosol)
   Rhea 13169, 13170; KEGG R01087; MetaNetX MNXR101342